Organism: Bos taurus
Category: Metabolic
Propagated by homology from PW024020

Description
A triglyceride (TG, triacylglycerol, TAG, or triacylglyceride) is an ester derived from glycerol and three fatty acids. Triglycerides are the main constituents of body fat in humans and other animals, as well as vegetable fat. They are also present in the blood to enable the bidirectional transference of adipose fat and blood glucose from the liver, and are a major component of human skin oils. (Wikipedia) De novo biosynthesis of triglycerides is also known as the phosphatidic acid pathway, and it is mainly associated with the liver and adipose tissue. All membrane-localized enzymes are coloured dark green in the image. First, dihydroxyacetone phosphate (or glycerone phosphate) from glycolysis is used by the cytosolic enzyme glycerol-3-phosphate dehydrogenase [NAD(+)] to synthesize sn-glycerol 3-phosphate. Second, the mitochondrial outer membrane enzyme glycerol-3-phosphate acyltransferase esterifies an acyl-group to the sn-1 position of sn-glycerol 3-phosphate to form 1-acyl-sn-glycerol 3-phosphate (lysophosphatidic acid or LPA). The next three steps are localized to the endoplasmic reticulum membrane. The enzyme 1-acyl-sn-glycerol-3-phosphate acyltransferase converts LPA into phosphatidic acid (1,2-diacyl-sn-glycerol 3-phosphate) by esterifying an acyl-group to the sn-2 position of the glycerol backbone. Next, magnesium-dependent phosphatidate phosphatase catalyzes the conversion of phosphatidic acid into diacylglycerol. Last, the enzyme diacylglycerol O-acyltransferase synthesizes triacylglycerol from diacylglycerol and a fatty acyl-CoA.

Reactions among these elements
1. Dihydroxyacetone phosphate + NADH => Glycerol 3-phosphate + NAD; enzyme: Glycerol-3-phosphate dehydrogenase [NAD(+)], cytoplasmic (GPD1)
2. Meadoyl-CoA + Glycerol 3-phosphate => Coenzyme A + LysoPA(20:3(5Z,8Z,11Z)/0:0); enzyme: Glycerol-3-phosphate acyltransferase (GNPAT)
3. LysoPA(20:3(5Z,8Z,11Z)/0:0) + Oleoyl-CoA => Coenzyme A + PA(20:3(5Z,8Z,11Z)/18:1(9Z)); enzyme: 1-Acyl-sn-glycerol-3-phosphate acyltransferase
4. PA(20:3(5Z,8Z,11Z)/18:1(9Z)) + Water => DG(20:3(5Z,8Z,11Z)/18:1(9Z)/0:0) + Phosphate; enzyme: Phosphatidate phosphatase
5. DG(20:3(5Z,8Z,11Z)/18:1(9Z)/0:0) + Erucoyl-CoA => TG(20:3(5Z,8Z,11Z)/18:1(9Z)/22:1(13Z)) + Coenzyme A; enzyme: Diacylglycerol O-acyltransferase

Proteins
Glycerol-3-phosphate dehydrogenase [NAD(+)], cytoplasmic (GPD1, Q5EA88)

Metabolites
Coenzyme A; DG(20:3(5Z,8Z,11Z)/18:1(9Z)/0:0); Dihydroxyacetone phosphate; Erucoyl-CoA; Glycerol 3-phosphate; Hydrogen Ion; LysoPA(20:3(5Z,8Z,11Z)/0:0); Meadoyl-CoA; NAD; NADH; Oleoyl-CoA; PA(20:3(5Z,8Z,11Z)/18:1(9Z)); Phosphate; TG(20:3(5Z,8Z,11Z)/18:1(9Z)/22:1(13Z)); Water

Pathway: De Novo Triacylglycerol Biosynthesis TG(20:3(5Z,8Z,11Z)/18:1(9Z)/22:1(13Z)) (PW157411)